Integrated stress response (ISR) signaling pathway - Rhodopseudomonas palustris CGA009
KEGG pathway rpa04156
Organism: Rhodopseudomonas palustris CGA009 (Prokaryotes > Bacteria > Alphaproteobacteria > Rhodopseudomonas)
The steps and any description are KEGG's general ones. This genome's genes are matched to them by orthology.
Class: Cellular Processes > Cell growth and death

[Genes]
* htpG (TX73_025025): molecular chaperone HtpG [K04079]
* TX73_006715: tRNA-Met [K14230]
* TX73_008430: tRNA-Ile [K14230]
* TX73_008675: tRNA-Met [K14230]
* dnaK (TX73_001730): molecular chaperone DnaK [K04043]
* groL (TX73_005855): chaperonin GroEL [K04077; EC 5.6.1.7]
* groL (TX73_011165): chaperonin GroEL [K04077; EC 5.6.1.7]
* TX73_024590: gamma-glutamylcyclotransferase [K07232; EC 4.3.2.7]
